Reactions with no subsystem in Lactiplantibacillus plantarum (part 1 of 2)
Subsystem of Lactobacillus plantarum strain LP3 (Tjmoutinho/Lactobacillus), a genome-scale metabolic model of Lactiplantibacillus plantarum. It holds 287 reactions and 250 genes.

1. N-Acyl-L-aspartate amidohydrolase (rxn00390_c), EC 3.5.1.15
   H2O + N-Acyl-L-aspartate ⇌ L-Aspartate + Carboxylic acid  (cytosol)
   Genes: 1590_._548_._peg_._2278

2. aminopeptidase (rxn12637_c), EC 3.4.13.18
   H2O + gly-asp-L ⇌ Glycine + L-Aspartate  (cytosol)
   Genes: 1590_._548_._peg_._227 or 1590_._548_._peg_._1375

3. Gly-Phe aminopeptidase (rxn12846_c), EC 3.4.11.2
   H2O + Gly-Phe ⇌ Glycine + L-Phenylalanine  (cytosol)
   Genes: 1590_._548_._peg_._227 or 1590_._548_._peg_._1375

4. aminopeptidase (rxn12641_c), EC 3.4.13.18
   H2O + L-alanylglycine ⇌ Glycine + L-Alanine  (cytosol)
   Genes: 1590_._548_._peg_._227 or 1590_._548_._peg_._1375

5. Gly-Try aminopeptidase (rxn12847_c), EC 3.4.11.2
   H2O + Gly-Tyr ⇌ Glycine + L-Tyrosine  (cytosol)
   Genes: 1590_._548_._peg_._227 or 1590_._548_._peg_._1375

6. aminopeptidase (rxn12646_c), EC 3.4.13.18
   H2O + Gly-Gln ⇌ Glycine + L-Glutamine  (cytosol)
   Genes: 1590_._548_._peg_._227 or 1590_._548_._peg_._1375

7. Gly-Cys aminopeptidase (rxn12844_c), EC 3.4.11.2
   H2O + Gly-Cys ⇌ Glycine + L-Cysteine  (cytosol)
   Genes: 1590_._548_._peg_._227 or 1590_._548_._peg_._1375

8. methionyl aminopeptidase (rxn12634_c)
   H2O + gly-glu-L ⇌ L-Glutamate + Glycine  (cytosol)
   Genes: 1590_._548_._peg_._227 or 1590_._548_._peg_._1375

9. 10-Formyltetrahydrofolate:L-glutamate ligase (ADP-forming) (rxn01210_c), EC 6.3.2.12, 6.3.2.17
   ATP + L-Glutamate + 10-Formyltetrahydrofolate → ADP + Phosphate + H+ + 10-Formyl-THF-L-glutamate  (cytosol)
   Genes: (1590_._548_._peg_._2048 or 1590_._548_._peg_._2869) and (1590_._548_._peg_._2048 or 1590_._548_._peg_._2869)

10. methionyl aminopeptidase (rxn12640_c)
   H2O + ala-L-glu-L ⇌ L-Glutamate + L-Alanine  (cytosol)
   Genes: 1590_._548_._peg_._227 or 1590_._548_._peg_._1375

11. 4-Hydroxy-L-glutamate:2-oxoglutarate aminotransferase (rxn02339_c), EC 2.6.1.23
   2-Oxoglutarate + 4-Hydroxy-L-glutamate ⇌ L-Glutamate + 4-Hydroxy-2-oxoglutarate  (cytosol)
   Genes: 1590_._548_._peg_._1110 or 1590_._548_._peg_._1206 or 1590_._548_._peg_._1208 or 1590_._548_._peg_._1502 or 1590_._548_._peg_._2332 or 1590_._548_._peg_._2333 or 1590_._548_._peg_._735

12. ATP:L-glutamate 1-phosphotransferase (rxn00181_c), EC 2.7.2.13
   ATP + L-Glutamate + H+ ⇌ ADP + L-Glutamyl 1-phosphate  (cytosol)
   Genes: 1590_._548_._peg_._662

13. GramPositiveBiomass auto biomass (bio1)
   41.2914 ATP + 0.00793966 NAD + 0.00793966 NADP + 0.00793966 CoA + 0.00793966 FAD + 0.00793966 Pyridoxal phosphate + 0.00793966 S-Adenosyl-L-methionine + 0.261005 L-Glutamate + 0.00793966 Heme + 0.00793966 Mn2+ + 0.409331 Glycine + 0.00793966 Zn2+ + 0.267561 L-Alanine + 0.0424026 GTP + 0.323695 L-Lysine + 0.148326 L-Aspartate + 0.00793966 GSH + 0.00793966 Sulfate + 0.193398 L-Arginine + 0.0261242 CTP + 0.261005 L-Glutamine + 0.216753 L-Serine + 0.00793966 TPP + 0.00793966 Cu2+ + 0.113498 L-Methionine + 0.0282247 UTP + 0.00793966 Ca2+ + 0.0544956 L-Tryptophan + 0.176189 L-Phenylalanine + 41.257 H+ + 0.11104 L-Tyrosine + 0.056954 L-Cysteine + 0.00793966 Tetrahydrofolate + 0.00793966 Cl- + 0.34746 L-Leucine + 0.0149317 dATP + 0.00793966 Putrescine + 0.0819482 L-Histidine + 0.161028 L-Proline + 0.148326 L-Asparagine + 0.00793966 Co2+ + 0.307716 L-Valine + 0.186842 L-Threonine + 0.00793966 Calomide + 0.00793966 10-Formyltetrahydrofolate + 0.00793966 K+ + 0.00793966 Riboflavin + 0.0119432 dGTP + 0.00793966 Mg + 0.00793966 Spermidine + 0.270429 L-Isoleucine + 0.00793966 5-Methyltetrahydrofolate + 0.0119432 dCTP + 0.0149317 TTP + 0.00793966 Siroheme + 0.00180606 Bactoprenyl diphosphate + 0.00793966 Fe2+ + 0.00793966 fe3 + 0.00180606 tcam + 0.00793966 ACP + 0.00793966 2-Demethylmenaquinone 8 + 0.00793966 Menaquinone 8 + 0.00858713 phosphatidylethanolamine dioctadecanoyl + 0.00858713 Phosphatidylglycerol dioctadecanoyl + 0.00793966 Ubiquinone-8 + 0.00180606 Peptidoglycan polymer (n subunits) + 0.00180606 glycerol teichoic acid (n=45), linked, unsubstituted + 0.00180606 glycerol teichoic acid (n=45), linked, D-ala substituted + 0.00180606 glycerol teichoic acid (n=45), linked, glucose substituted + 0.00858713 Diisoheptadecanoylphosphatidylethanolamine + 0.00858713 Dianteisoheptadecanoylphosphatidylethanolamine + 0.00858713 Diisoheptadecanoylphosphatidylglycerol + 0.00858713 Dianteisoheptadecanoylphosphatidylglycerol + 0.00180606 Stearoyllipoteichoic acid (n=24), linked, unsubstituted + 0.00180606 Isoheptadecanoyllipoteichoic acid (n=24), linked, unsubstituted + 0.00180606 Anteisoheptadecanoyllipoteichoic acid (n=24), linked, unsubstituted + 0.00180606 Stearoyllipoteichoic acid (n=24), linked, glucose substituted + 0.00180606 Isoheptadecanoyllipoteichoic acid (n=24), linked, glucose substituted + 0.00180606 Anteisoheptadecanoyllipoteichoic acid (n=24), linked, glucose substituted + 0.00180606 Stearoyllipoteichoic acid (n=24), linked, N-acetyl-D-glucosamine + 0.00180606 Isoheptadecanoyllipoteichoic acid (n=24), linked, N-acetyl-D-glucosamine + 0.00180606 Anteisoheptadecanoyllipoteichoic acid (n=24), linked, N-acetyl-D-glucosamine + 0.00180606 Stearoyllipoteichoic acid (n=24), linked, D-alanine substituted + 0.00180606 Isoheptadecanoyllipoteichoic acid (n=24), linked, D-alanine substituted + 0.00180606 Anteisoheptadecanoyllipoteichoic acid (n=24), linked, D-alanine substituted + 0.00858713 Stearoylcardiolipin (B. subtilis) + 0.00858713 Isoheptadecanoylcardiolipin (B. subtilis) + 0.00858713 Anteisoheptadecanoylcardiolipin (B. subtilis) + Protein biosynthesis + DNA replication + RNA transcription → 45.354 H2O + 41.257 ADP + 41.2491 Phosphate + 0.184896 PPi + 0.00793966 Dimethylbenzimidazole + 0.00793966 Cobinamide + Biomass + 0.00793966 apo-ACP + 0.00722423 Peptidoglycan polymer (n-1 subunits)  (cytosol)

14. Teichoic acid (glucose substituted) export (rxn10195_c), EC 3.6.3.40
   Prenol-45n teichoic acid-glucose substituted + Peptidoglycan polymer (n-1 subunits) ⇌ H+ + Undecaprenylphosphate + glycerol teichoic acid (n=45), linked, glucose substituted  (cytosol)
   Genes: 1590_._548_._peg_._315 and 1590_._548_._peg_._316

15. Teichoic acid (unsubstituted) export (rxn10194_c), EC 3.6.3.40
   Prenol-45n teichoic acid + Peptidoglycan polymer (n-1 subunits) ⇌ H+ + Undecaprenylphosphate + glycerol teichoic acid (n=45), linked, unsubstituted  (cytosol)
   Genes: 1590_._548_._peg_._315 and 1590_._548_._peg_._316

16. Teichoic acid (D-alanine substituted) export (rxn10196_c), EC 3.6.3.40
   Prenol-45n teichoic acid-alanine substituted + Peptidoglycan polymer (n-1 subunits) ⇌ H+ + Undecaprenylphosphate + glycerol teichoic acid (n=45), linked, D-ala substituted  (cytosol)
   Genes: 1590_._548_._peg_._315 and 1590_._548_._peg_._316

17. Peptidoglycan subunit synthesis (rxn10199_c)
   Undecaprenyl-diphospho-N-acetylmuramoyl--N-acetylglucosamine-L-ala-D-glu-meso-2-6-diaminopimeloyl-D-ala-D-ala + Peptidoglycan polymer (n-1 subunits) ⇌ Bactoprenyl diphosphate + Peptidoglycan polymer (n subunits)  (cytosol)
   Genes: 1590_._548_._peg_._1211 or 1590_._548_._peg_._1513

18. methionyl aminopeptidase (rxn12644_c)
   H2O + ala-L-Thr-L ⇌ L-Alanine + L-Threonine  (cytosol)
   Genes: 1590_._548_._peg_._227 or 1590_._548_._peg_._1375

19. aminopeptidase (rxn12639_c), EC 3.4.13.18
   H2O + Ala-Gln ⇌ L-Alanine + L-Glutamine  (cytosol)
   Genes: 1590_._548_._peg_._227 or 1590_._548_._peg_._1375

20. aminopeptidase (rxn12633_c), EC 3.4.13.18
   H2O + ala-L-asp-L ⇌ L-Alanine + L-Aspartate  (cytosol)
   Genes: 1590_._548_._peg_._227 or 1590_._548_._peg_._1375

21. aminopeptidase (rxn12642_c), EC 3.4.13.18
   H2O + Ala-His ⇌ L-Alanine + L-Histidine  (cytosol)
   Genes: 1590_._548_._peg_._227 or 1590_._548_._peg_._1375

22. methionyl aminopeptidase (rxn12636_c)
   H2O + H+ + met-L-ala-L ⇌ L-Alanine + L-Methionine  (cytosol)
   Genes: 1590_._548_._peg_._227 or 1590_._548_._peg_._1375

23. aminopeptidase (rxn12635_c), EC 3.4.13.18
   H2O + Gly-Met ⇌ Glycine + L-Methionine  (cytosol)
   Genes: 1590_._548_._peg_._227 or 1590_._548_._peg_._1375

24. Gly-Leu aminopeptidase (rxn12845_c), EC 3.4.11.2
   H2O + Gly-Leu ⇌ Glycine + L-Leucine  (cytosol)
   Genes: 1590_._548_._peg_._227 or 1590_._548_._peg_._1375

25. Glycodeoxycholate amidohydrolase (rxn03094_c), EC 3.5.1.24
   H2O + Glycodeoxycholate ⇌ Glycine + Deoxycholate  (cytosol)
   Genes: 1590_._548_._peg_._1717

26. methionyl aminopeptidase (rxn12645_c)
   H2O + gly-asn-L ⇌ Glycine + L-Asparagine  (cytosol)
   Genes: 1590_._548_._peg_._227 or 1590_._548_._peg_._1375

27. Taurodeoxycholate amidohydrolase (rxn03095_c), EC 3.5.1.24
   H2O + Taurodeoxycholate ⇌ Taurine + Deoxycholate  (cytosol)
   Genes: 1590_._548_._peg_._1717

28. L-Histidinol:NAD+ oxidoreductase (rxn00859_c), EC 1.1.1.23
   H2O + 2 NAD + L-Histidinol ⇌ 2 NADH + 3 H+ + L-Histidine  (cytosol)
   Genes: 1590_._548_._peg_._2242

29. thiazole phosphate synthesis (rxn09310_c)
   ATP + L-Tyrosine + L-Cysteine + 1-deoxy-D-xylulose5-phosphate → H2O + CO2 + PPi + AMP + L-Alanine + 2 H+ + 4-Methyl-5--2-phosphoethyl-thiazole + 4-Hydroxy-benzylalcohol  (cytosol)
   Genes: 1590_._548_._peg_._1925

30. O-Succinyl-L-homoserine succinate-lyase (adding cysteine) (rxn01816_c), EC 2.5.1.48
   Succinate + H+ + Cystathionine ⇌ L-Cysteine + O-Succinyl-L-homoserine  (cytosol)
   Genes: 1590_._548_._peg_._2294

31. O-Acylcarnitine acylhydrolase (rxn06062_c), EC 3.1.1.28
   H2O + O-Acylcarnitine ⇌ Carboxylic acid + H+ + Carnitine  (cytosol)
   Genes: 1590_._548_._peg_._1957

32. rxn07056 (rxn07056_c), EC 3.5.1.1, 3.5.1.12, 3.5.1.19
   H2O + Amide ⇌ NH3 + Carboxylic acid  (cytosol)
   Genes: 1590_._548_._peg_._2251 or 1590_._548_._peg_._2919 or 1590_._548_._peg_._3041 or 1590_._548_._peg_._62

33. palmitoyl-lipoteichoic acid synthesis (n=24), linked, glucose substituted (rxn10298_c), EC 2.4.1.52
   24 UDP-glucose + Palmitoyllipoteichoic acid (n=24), linked, unsubstituted ⇌ 24 UDP + Palmitoyllipoteichoic acid (n=24), linked, glucose substituted  (cytosol)
   Genes: 1590_._548_._peg_._1125 or 1590_._548_._peg_._1130 or 1590_._548_._peg_._1131 or 1590_._548_._peg_._1132

34. [Acyl-carrier-protein] acetyltransferase (rxn05457_c)
   CoA + Myristoyl-ACP ⇌ Myristoyl-CoA + ACP  (cytosol)
   Genes: 1590_._548_._peg_._1441

35. stearyl-ACP:[acyl-carrier-protein] transferase (rxn05459_c), EC 2.3.1.3
   CoA + H+ + Octodecanoyl-ACP ⇌ strcoa + ACP  (cytosol)
   Genes: 1590_._548_._peg_._1441

36. 13-methyl-tetra-decanoyl-ACP:[acyl-carrier-protein] transferase (rxn05453_c), EC 2.3.1.0
   CoA + 2 H+ + 13-methyl-tetra-decanoyl-ACP ⇌ fa3coa + ACP  (cytosol)
   Genes: 1590_._548_._peg_._1441

37. 2-methylbutanoyl-CoA:[acyl-carrier-protein] transferase (rxn05358_c), EC 2.3.1.0
   2-Methylbutyryl-CoA + ACP ⇌ CoA + H+ + 2-methylbutyryl-ACP  (cytosol)
   Genes: 1590_._548_._peg_._1441

38. 4-methyl-3-oxo-hexanoyl-ACP:malonyl-[acyl-carrier-protein] C-acyltransferase (decarboxylating) (rxn05359_c), EC 2.3.1.0
   Malonyl-acyl-carrierprotein- + 2-methylbutyryl-ACP → CO2 + ACP + 4-methyl-3-oxo-hexanoyl-ACP  (cytosol)
   Genes: (1590_._548_._peg_._1439 or 1590_._548_._peg_._536) and 1590_._548_._peg_._1443

39. 2-methylpropionyl-CoA:[acyl-carrier-protein] transferase (rxn05408_c), EC 2.3.1.0
   Isobutyryl-CoA + ACP ⇌ CoA + H+ + isobutyryl-ACP  (cytosol)
   Genes: 1590_._548_._peg_._1441

40. 2-methylpropionyl-ACP:malonyl-[acyl-carrier-protein] C-acyltransferase (decarboxylating) (rxn05409_c), EC 2.3.1.0
   Malonyl-acyl-carrierprotein- + isobutyryl-ACP → CO2 + ACP + 4-methyl-3-oxo-pentanoyl-ACP  (cytosol)
   Genes: (1590_._548_._peg_._1439 or 1590_._548_._peg_._536) and 1590_._548_._peg_._1443

41. 14-methyl-hexa-decanoyl-ACP:[acyl-carrier-protein] transferase (rxn05452_c), EC 2.3.1.0
   CoA + 2 H+ + 14-methyl-hexa-decanoyl-ACP ⇌ fa12coa + ACP  (cytosol)
   Genes: 1590_._548_._peg_._1441

42. anteisoheptadecanoyl-1-acylglycerol-3-phosphate O-acyltransferase (rxn10215_c), EC 2.3.1.51
   fa12coa + 1-anteisoheptadecanoyl-sn-glycerol 3-phosphate → CoA + H+ + 1,2-dianteisoheptadecanoyl-sn-glycerol 3-phosphate  (cytosol)

43. anteisoheptadecanoyl-phosphatidate cytidylyltransferase (rxn10221_c), EC 2.7.7.41
   CTP + 1,2-dianteisoheptadecanoyl-sn-glycerol 3-phosphate ⇌ PPi + H+ + CDP-1,2-dianteisoheptadecanoylglycerol  (cytosol)
   Genes: 1590_._548_._peg_._1759

44. anteisoheptadecanoyl-CDPdiacylglycerol:sn-glycerol-3-phosphate 3-phosphatidyltransferase (rxn10260_c), EC 2.7.8.5
   Glycerol-3-phosphate + CDP-1,2-dianteisoheptadecanoylglycerol ⇌ CMP + Dianteisoheptadecanoylphosphatidylglycerophosphate  (cytosol)
   Genes: 1590_._548_._peg_._2033

45. anteisoheptadecanoyl-Phosphatidylglycerophosphate phosphohydrolase (rxn10266_c), EC 3.1.3.27
   H2O + Dianteisoheptadecanoylphosphatidylglycerophosphate → Phosphate + H+ + Dianteisoheptadecanoylphosphatidylglycerol  (cytosol)

46. anteisoheptadecanoyl-cardiolipin synthase (rxn10338_c)
   2 Dianteisoheptadecanoylphosphatidylglycerol → Glycerol + Anteisoheptadecanoylcardiolipin (B. subtilis)  (cytosol)

47. Glycerophosphodiester phosphodiesterase (Glycerophosphoglycerol) (rxn08669_c), EC 3.1.4.46
   H2O + Glycerophosphoglycerol ⇌ H+ + Glycerol-3-phosphate + Glycerol  (cytosol)
   Genes: 1590_._548_._peg_._1147 or 1590_._548_._peg_._1360 or 1590_._548_._peg_._2259

48. isopentadecanoyl-CDPdiacylglycerol:sn-glycerol-3-phosphate 3-phosphatidyltransferase (rxn10262_c), EC 2.7.8.5
   Glycerol-3-phosphate + CDP-1,2-diisopentadecanoylglycerol ⇌ CMP + Diisopentadecanoylphosphatidylglycerophosphate  (cytosol)
   Genes: 1590_._548_._peg_._2033

49. anteisopentadecanoyl-CDPdiacylglycerol:sn-glycerol-3-phosphate 3-phosphatidyltransferase (rxn10263_c), EC 2.7.8.5
   Glycerol-3-phosphate + CDP-1,2-dianteisopentadecanoylglycerol ⇌ CMP + Dianteisopentadecanoylphosphatidylglycerophosphate  (cytosol)
   Genes: 1590_._548_._peg_._2033

50. Phosphatidylglycerol synthase (n-C16:0) (rxn09111_c), EC 2.7.8.5
   Glycerol-3-phosphate + CDP-1,2-dihexadecanoylglycerol ⇌ CMP + Phosphatidylglycerophosphate dihexadecanoyl  (cytosol)
   Genes: 1590_._548_._peg_._2033

51. Phosphatidylglycerol synthase (n-C18:1) (rxn09114_c), EC 2.7.8.5
   Glycerol-3-phosphate + CDP-1,2-dioctadec-11-enoylglycerol ⇌ CMP + Phosphatidylglycerophosphate dioctadec-11-enoyl  (cytosol)
   Genes: 1590_._548_._peg_._2033

52. isohexadecanoyl-CDPdiacylglycerol:sn-glycerol-3-phosphate 3-phosphatidyltransferase (rxn10264_c), EC 2.7.8.5
   Glycerol-3-phosphate + CDP-1,2-diisohexadecanoylglycerol ⇌ CMP + Diisohexadecanoylphosphatidylglycerophosphate  (cytosol)
   Genes: 1590_._548_._peg_._2033

53. Phosphatidylglycerol synthase (n-C18:0) (rxn09113_c), EC 2.7.8.5
   Glycerol-3-phosphate + CDP-1,2-dioctadecanoylglycerol ⇌ CMP + Phosphatidylglycerophosphate dioctadecanoyl  (cytosol)
   Genes: 1590_._548_._peg_._2033

54. Phosphatidylglycerol synthase (n-C14:1) (rxn09110_c), EC 2.7.8.5
   Glycerol-3-phosphate + CDP-1,2-ditetradec-7-enoylglycerol ⇌ CMP + Phosphatidylglycerophosphate ditetradec-7-enoyl  (cytosol)
   Genes: 1590_._548_._peg_._2033

55. Phosphatidylglycerol synthase (n-C14:0) (rxn09109_c), EC 2.7.8.5
   Glycerol-3-phosphate + CDP-1,2-ditetradecanoylglycerol ⇌ CMP + Phosphatidylglycerophosphate ditetradecanoyl  (cytosol)
   Genes: 1590_._548_._peg_._2033

56. isoheptadecanoyl-CDPdiacylglycerol:sn-glycerol-3-phosphate 3-phosphatidyltransferase (rxn10259_c), EC 2.7.8.5
   Glycerol-3-phosphate + CDP-1,2-diisoheptadecanoylglycerol ⇌ CMP + Diisoheptadecanoylphosphatidylglycerophosphate  (cytosol)
   Genes: 1590_._548_._peg_._2033

57. isoheptadecanoyl-Phosphatidylglycerophosphate phosphohydrolase (rxn10265_c), EC 3.1.3.27
   H2O + Diisoheptadecanoylphosphatidylglycerophosphate → Phosphate + H+ + Diisoheptadecanoylphosphatidylglycerol  (cytosol)

58. isoheptadecanoyl-cardiolipin synthase (rxn10337_c)
   2 Diisoheptadecanoylphosphatidylglycerol → Glycerol + Isoheptadecanoylcardiolipin (B. subtilis)  (cytosol)

59. isotetradecanoyl-CDPdiacylglycerol:sn-glycerol-3-phosphate 3-phosphatidyltransferase (rxn10261_c), EC 2.7.8.5
   Glycerol-3-phosphate + CDP-1,2-diisotetradecanoylglycerol ⇌ CMP + Diisotetradecanoylphosphatidylglycerophosphate  (cytosol)
   Genes: 1590_._548_._peg_._2033

60. Phosphatidylglycerol synthase (n-C12:0) (rxn09108_c), EC 2.7.8.5
   Glycerol-3-phosphate + CDP-1,2-didodecanoylglycerol ⇌ CMP + Phosphatidylglycerophosphate didodecanoyl  (cytosol)
   Genes: 1590_._548_._peg_._2033

61. Phosphatidylglycerol synthase (n-C16:1) (rxn09112_c), EC 2.7.8.5
   Glycerol-3-phosphate + CDP-1,2-dihexadec-9-enoylglycerol ⇌ CMP + Phosphatidylglycerophosphate dihexadec-9-enoyl  (cytosol)
   Genes: 1590_._548_._peg_._2033

62. isoheptadecanoyl-glycerol-3-phosphate O-acyltransferase (rxn10205_c), EC 2.3.1.15
   Glycerol-3-phosphate + fa11coa → CoA + 1-isoheptadecanoyl-sn-glycerol 3-phosphate  (cytosol)

63. isoheptadecanoyl-1-acylglycerol-3-phosphate O-acyltransferase (rxn10214_c), EC 2.3.1.51
   fa11coa + 1-isoheptadecanoyl-sn-glycerol 3-phosphate → CoA + H+ + 1,2-diisoheptadecanoyl-sn-glycerol 3-phosphate  (cytosol)

64. isoheptadecanoyl-phosphatidate cytidylyltransferase (rxn10220_c), EC 2.7.7.41
   CTP + 1,2-diisoheptadecanoyl-sn-glycerol 3-phosphate ⇌ PPi + H+ + CDP-1,2-diisoheptadecanoylglycerol  (cytosol)
   Genes: 1590_._548_._peg_._1759

65. isoheptadecanoyl-CDPdiacylglycerol-serine O-phosphatidyltransferase (rxn10226_c), EC 2.7.8.8
   L-Serine + CDP-1,2-diisoheptadecanoylglycerol → CMP + 2 H+ + Diisoheptadecanoylphosphatidylserine  (cytosol)

66. isoheptadecanoyl-phosphatidylserine decarboxylase (rxn10232_c), EC 4.1.1.65
   2 H+ + Diisoheptadecanoylphosphatidylserine → CO2 + Diisoheptadecanoylphosphatidylethanolamine  (cytosol)

67. isoheptadecanoyl-phosphatidic acid phosphatase (rxn10238_c), EC 3.1.3.4
   H2O + 1,2-diisoheptadecanoyl-sn-glycerol 3-phosphate → Phosphate + H+ + 1,2-Diisoheptadecanoyl-sn-glycerol  (cytosol)

68. isoheptadecanoyl-UDP-glucosyltransferase (monoglucosyl) (rxn10283_c)
   UDP-glucose + 1,2-Diisoheptadecanoyl-sn-glycerol → UDP + Monoglucosyl-1,2 diisoheptadecanoylglycerol  (cytosol)

69. isoheptadecanoyl-UDP-glucosyltransferase (diglucosyl) (rxn10274_c)
   UDP-glucose + Monoglucosyl-1,2 diisoheptadecanoylglycerol → UDP + Diglucosyl-1,2 diisoheptadecanoylglycerol  (cytosol)

70. isoheptadecanoyl-lipoteichoic acid synthesis (n=24), linked, unsubstituted (rxn10292_c), EC 2.7.8.12
   24 CDPglycerol + Diglucosyl-1,2 diisoheptadecanoylglycerol → 24 CMP + 24 H+ + Isoheptadecanoyllipoteichoic acid (n=24), linked, unsubstituted  (cytosol)

71. isoheptadecanoyl-lipoteichoic acid synthesis (n=24), linked, glucose substituted (rxn10301_c), EC 2.4.1.52
   24 UDP-glucose + Isoheptadecanoyllipoteichoic acid (n=24), linked, unsubstituted ⇌ 24 UDP + Isoheptadecanoyllipoteichoic acid (n=24), linked, glucose substituted  (cytosol)
   Genes: 1590_._548_._peg_._1125 or 1590_._548_._peg_._1130 or 1590_._548_._peg_._1131 or 1590_._548_._peg_._1132

72. isoheptadecanoyl-lipoteichoic acid synthesis (n=24), unlinked, D-alanine substituted (rxn10319_c)
   24 ATP + 24 D-Alanine + Isoheptadecanoyllipoteichoic acid (n=24), linked, unsubstituted → 24 PPi + 24 AMP + 48 H+ + Isoheptadecanoyllipoteichoic acid (n=24), linked, D-alanine substituted  (cytosol)
   Genes: 1590_._548_._peg_._1729

73. isoheptadecanoyl-lipoteichoic acid synthesis (n=24), linked, N-acetylglucosamine substituted (rxn10310_c), EC 2.7.8.-
   24 UDP-N-acetylglucosamine + Isoheptadecanoyllipoteichoic acid (n=24), linked, unsubstituted → 24 UDP + Isoheptadecanoyllipoteichoic acid (n=24), linked, N-acetyl-D-glucosamine  (cytosol)

74. anteisoheptadecanoyl-glycerol-3-phosphate O-acyltransferase (rxn10206_c), EC 2.3.1.15
   Glycerol-3-phosphate + fa12coa → CoA + 1-anteisoheptadecanoyl-sn-glycerol 3-phosphate  (cytosol)

75. Lysophospholipase L2 (2-acylglycerophosphotidate, n-C18:0) (rxn08822_c), EC 3.1.1.5
   2 H+ + Glycerol-3-phosphate + ocdca → H2O + 2-octadecanoyl-sn-glycerol 3-phosphate  (cytosol)

76. Phospholipase A1 (phosphatidate, n-C18:0) (periplasm) (rxn09128_c), EC 3.1.1.32
   H+ + ocdca + 2-octadecanoyl-sn-glycerol 3-phosphate → H2O + 1,2-dioctadecanoyl-sn-glycerol 3-phosphate  (cytosol)

77. CDP-diacylglycerol synthetase (n-C18:0) (rxn08311_c), EC 2.7.7.41
   CTP + 1,2-dioctadecanoyl-sn-glycerol 3-phosphate ⇌ PPi + H+ + CDP-1,2-dioctadecanoylglycerol  (cytosol)
   Genes: 1590_._548_._peg_._1759

78. Phosphatidate phosphatase (n-C18:0) (rxn09067_c), EC 3.1.3.4
   H2O + 1,2-dioctadecanoyl-sn-glycerol 3-phosphate → Phosphate + H+ + 1,2-Diacyl-sn-glycerol dioctadecanoyl  (cytosol)

79. stearoyl-UDP-glucosyltransferase (monoglucosyl) (rxn10282_c)
   UDP-glucose + 1,2-Diacyl-sn-glycerol dioctadecanoyl → UDP + Monoglucosyl-1,2 distearoylglycerol  (cytosol)

80. stearoyl-UDP-glucosyltransferase (diglucosyl) (rxn10273_c)
   UDP-glucose + Monoglucosyl-1,2 distearoylglycerol → UDP + Diglucosyl-1,2 distearoylglycerol  (cytosol)

81. stearoyl-lipoteichoic acid synthesis (n=24), linked, unsubstituted (rxn10291_c), EC 2.7.8.12
   24 CDPglycerol + Diglucosyl-1,2 distearoylglycerol → 24 CMP + 24 H+ + Stearoyllipoteichoic acid (n=24), linked, unsubstituted  (cytosol)

82. stearoyl-lipoteichoic acid synthesis (n=24), linked, glucose substituted (rxn10300_c), EC 2.4.1.52
   24 UDP-glucose + Stearoyllipoteichoic acid (n=24), linked, unsubstituted ⇌ 24 UDP + Stearoyllipoteichoic acid (n=24), linked, glucose substituted  (cytosol)
   Genes: 1590_._548_._peg_._1125 or 1590_._548_._peg_._1130 or 1590_._548_._peg_._1131 or 1590_._548_._peg_._1132

83. stearoyl-lipoteichoic acid synthesis (n=24), unlinked, D-alanine substituted (rxn10318_c)
   24 ATP + 24 D-Alanine + Stearoyllipoteichoic acid (n=24), linked, unsubstituted → 24 PPi + 24 AMP + 48 H+ + Stearoyllipoteichoic acid (n=24), linked, D-alanine substituted  (cytosol)
   Genes: 1590_._548_._peg_._1729

84. stearoyl-lipoteichoic acid synthesis (n=24), linked, N-acetylglucosamine substituted (rxn10309_c), EC 2.7.8.-
   24 UDP-N-acetylglucosamine + Stearoyllipoteichoic acid (n=24), linked, unsubstituted → 24 UDP + Stearoyllipoteichoic acid (n=24), linked, N-acetyl-D-glucosamine  (cytosol)

85. anteisoheptadecanoyl-CDPdiacylglycerol-serine O-phosphatidyltransferase (rxn10227_c), EC 2.7.8.8
   L-Serine + CDP-1,2-dianteisoheptadecanoylglycerol → CMP + 2 H+ + Dianteisoheptadecanoylphosphatidylserine  (cytosol)

86. anteisoheptadecanoyl-phosphatidylserine decarboxylase (rxn10233_c), EC 4.1.1.65
   2 H+ + Dianteisoheptadecanoylphosphatidylserine → CO2 + Dianteisoheptadecanoylphosphatidylethanolamine  (cytosol)

87. anteisoheptadecanoyl-phosphatidic acid phosphatase (rxn10239_c), EC 3.1.3.4
   H2O + 1,2-dianteisoheptadecanoyl-sn-glycerol 3-phosphate → Phosphate + H+ + 1,2-Dianteisoheptadecanoyl-sn-glycerol  (cytosol)

88. anteisoheptadecanoyl-UDP-glucosyltransferase (monoglucosyl) (rxn10284_c)
   UDP-glucose + 1,2-Dianteisoheptadecanoyl-sn-glycerol → UDP + Monoglucosyl-1,2 dianteisoheptadecanoylglycerol  (cytosol)

89. anteisoheptadecanoyl-UDP-glucosyltransferase (diglucosyl) (rxn10275_c)
   UDP-glucose + Monoglucosyl-1,2 dianteisoheptadecanoylglycerol → UDP + Diglucosyl-1,2 dianteisoheptadecanoylglycerol  (cytosol)

90. anteisoheptadecanoyl-lipoteichoic acid synthesis (n=24), linked, unsubstituted (rxn10293_c), EC 2.7.8.12
   24 CDPglycerol + Diglucosyl-1,2 dianteisoheptadecanoylglycerol → 24 CMP + 24 H+ + Anteisoheptadecanoyllipoteichoic acid (n=24), linked, unsubstituted  (cytosol)

91. anteisoheptadecanoyl-lipoteichoic acid synthesis (n=24), linked, glucose substituted (rxn10302_c), EC 2.4.1.52
   24 UDP-glucose + Anteisoheptadecanoyllipoteichoic acid (n=24), linked, unsubstituted ⇌ 24 UDP + Anteisoheptadecanoyllipoteichoic acid (n=24), linked, glucose substituted  (cytosol)
   Genes: 1590_._548_._peg_._1125 or 1590_._548_._peg_._1130 or 1590_._548_._peg_._1131 or 1590_._548_._peg_._1132

92. anteisoheptadecanoyl-lipoteichoic acid synthesis (n=24), unlinked, D-alanine substituted (rxn10320_c)
   24 ATP + 24 D-Alanine + Anteisoheptadecanoyllipoteichoic acid (n=24), linked, unsubstituted → 24 PPi + 24 AMP + 48 H+ + Anteisoheptadecanoyllipoteichoic acid (n=24), linked, D-alanine substituted  (cytosol)
   Genes: 1590_._548_._peg_._1729

93. anteisoheptadecanoyl-lipoteichoic acid synthesis (n=24), linked, N-acetylglucosamine substituted (rxn10311_c), EC 2.7.8.-
   24 UDP-N-acetylglucosamine + Anteisoheptadecanoyllipoteichoic acid (n=24), linked, unsubstituted → 24 UDP + Anteisoheptadecanoyllipoteichoic acid (n=24), linked, N-acetyl-D-glucosamine  (cytosol)

94. 12-methyl-tetra-decanoyl-ACP:[acyl-carrier-protein] transferase (rxn05451_c), EC 2.3.1.0
   CoA + 2 H+ + 12-methyl-tetra-decanoyl-ACP ⇌ fa4coa + ACP  (cytosol)
   Genes: 1590_._548_._peg_._1441

95. 12-methyl-tridecanoyl-ACP:[acyl-carrier-protein] transferase (rxn05455_c), EC 2.3.1.0
   CoA + 2 H+ + 12-methyl-tridecanoyl-ACP ⇌ fa1coa + ACP  (cytosol)
   Genes: 1590_._548_._peg_._1441

96. 15-methyl-hexa-decanoyl-ACP:[acyl-carrier-protein] transferase (rxn05454_c), EC 2.3.1.0
   CoA + 2 H+ + 15-methyl-hexa-decanoyl-ACP ⇌ fa11coa + ACP  (cytosol)
   Genes: 1590_._548_._peg_._1441

97. 14-methyl-pentadecanoyl-ACP:[acyl-carrier-protein] transferase (rxn05456_c), EC 2.3.1.0
   CoA + 2 H+ + 14-methyl-pentadecanoyl-ACP ⇌ fa6coa + ACP  (cytosol)
   Genes: 1590_._548_._peg_._1441

98. 3-methylbutanoyl-CoA:[acyl-carrier-protein] transferase (rxn05383_c), EC 2.3.1.0
   Isovaleryl-CoA + ACP ⇌ CoA + H+ + isovaleryl-ACP  (cytosol)
   Genes: 1590_._548_._peg_._1441

99. 3-methylbutanoyl-ACP:malonyl-[acyl-carrier-protein] C-acyltransferase (decarboxylating) (rxn05384_c), EC 2.3.1.0
   Malonyl-acyl-carrierprotein- + isovaleryl-ACP → CO2 + ACP + 5-methyl-3-oxo-hexanoyl-ACP  (cytosol)
   Genes: (1590_._548_._peg_._1439 or 1590_._548_._peg_._536) and 1590_._548_._peg_._1443

100. 5-methyl-3-oxo-hexanoyl-ACP:NADP+ oxidoreductase (rxn05385_c), EC 1.1.1.0
   NADPH + H+ + 5-methyl-3-oxo-hexanoyl-ACP → NADP + 5-methyl-3-hydroxy-hexanoyl-ACP  (cytosol)

101. 5-methyl-3-hydroxy-hexanoyl-ACP hydro-lyase (rxn05386_c), EC 4.2.1.0
   5-methyl-3-hydroxy-hexanoyl-ACP → H2O + 5-methyl-trans-hex-2-enoyl-ACP  (cytosol)

102. 5-methyl-trans-hex-2-enoyl-ACP:NAD+ oxidoreductase (A-specific) (rxn05439_c), EC 1.3.1.0
   NADH + H+ + 5-methyl-trans-hex-2-enoyl-ACP → NAD + 5-methyl-hexanoyl-ACP  (cytosol)
   Genes: 1590_._548_._peg_._1449

103. 5-methyl-hexanoyl-ACP:malonyl-[acyl-carrier-protein] C-acyltransferase (decarboxylating) (rxn05388_c), EC 2.3.1.0
   Malonyl-acyl-carrierprotein- + 5-methyl-hexanoyl-ACP → CO2 + ACP + 7-methyl-3-oxo-octanoyl-ACP  (cytosol)
   Genes: (1590_._548_._peg_._1439 or 1590_._548_._peg_._536) and 1590_._548_._peg_._1443

104. 7-methyl-3-oxo-octanoyl-ACP:NADP+ oxidoreductase (rxn05389_c), EC 1.1.1.0
   NADPH + H+ + 7-methyl-3-oxo-octanoyl-ACP → NADP + 7-methyl-3-hydroxy-octanoyl-ACP  (cytosol)

105. 7-methyl-3-hydroxy-octanoyl-ACP hydro-lyase (rxn05390_c), EC 4.2.1.0
   7-methyl-3-hydroxy-octanoyl-ACP → H2O + 7-methyl-trans-oct-2-enoyl-ACP  (cytosol)

106. 7-methyl-trans-oct-2-enoyl-ACP:NAD+ oxidoreductase (A-specific) (rxn05440_c), EC 1.3.1.0
   NADH + H+ + 7-methyl-trans-oct-2-enoyl-ACP → NAD + 7-methyl-octanoyl-ACP  (cytosol)
   Genes: 1590_._548_._peg_._1449

107. 7-methyl-octanoyl-ACP:malonyl-[acyl-carrier-protein] C-acyltransferase (decarboxylating) (rxn05392_c), EC 2.3.1.0
   Malonyl-acyl-carrierprotein- + 7-methyl-octanoyl-ACP → CO2 + ACP + 9-methyl-3-oxo-decanoyl-ACP  (cytosol)
   Genes: (1590_._548_._peg_._1439 or 1590_._548_._peg_._536) and 1590_._548_._peg_._1443

108. 9-methyl-3-oxo-decanoyl-ACP:NADP+ oxidoreductase (rxn05393_c), EC 1.1.1.0
   NADPH + H+ + 9-methyl-3-oxo-decanoyl-ACP → NADP + 9-methyl-3-hydroxy-decanoyl-ACP  (cytosol)

109. 9-methyl-3-hydroxy-decanoyl-ACP hydro-lyase (rxn05394_c), EC 4.2.1.0
   9-methyl-3-hydroxy-decanoyl-ACP → H2O + 9-methyl-trans-dec-2-enoyl-ACP  (cytosol)

110. 9-methyl-trans-dec-2-enoyl-ACP:NAD+ oxidoreductase (A-specific) (rxn05441_c), EC 1.3.1.0
   NADH + H+ + 9-methyl-trans-dec-2-enoyl-ACP → NAD + 9-methyl-decanoyl-ACP  (cytosol)
   Genes: 1590_._548_._peg_._1449

111. 9-methyl-decanoyl-ACP:malonyl-[acyl-carrier-protein] C-acyltransferase (decarboxylating) (rxn05396_c), EC 2.3.1.0
   Malonyl-acyl-carrierprotein- + 9-methyl-decanoyl-ACP → CO2 + ACP + 11-methyl-3-oxo-dodecanoyl-ACP  (cytosol)
   Genes: (1590_._548_._peg_._1439 or 1590_._548_._peg_._536) and 1590_._548_._peg_._1443

112. 11-methyl-3-oxo-dodecanoyl-ACP:NADP+ oxidoreductase (rxn05397_c), EC 1.1.1.0
   NADPH + H+ + 11-methyl-3-oxo-dodecanoyl-ACP → NADP + 11-methyl-3-hydroxy-dodecanoyl-ACP  (cytosol)

113. 11-methyl-3-hydroxy-dodecanoyl-ACP hydro-lyase (rxn05398_c), EC 4.2.1.0
   11-methyl-3-hydroxy-dodecanoyl-ACP → H2O + 11-methyl-trans-dodec-2-enoyl-ACP  (cytosol)

114. 11-methyl-trans-dodec-2-enoyl-ACP:NAD+ oxidoreductase (A-specific) (rxn05442_c), EC 1.3.1.0
   NADH + H+ + 11-methyl-trans-dodec-2-enoyl-ACP → NAD + 11-methyl-dodecanoyl-ACP  (cytosol)
   Genes: 1590_._548_._peg_._1449

115. 11-methyl-dodecanoyl-ACP:malonyl-[acyl-carrier-protein] C-acyltransferase (decarboxylating) (rxn05400_c), EC 2.3.1.0
   Malonyl-acyl-carrierprotein- + 11-methyl-dodecanoyl-ACP → CO2 + ACP + 13-methyl-3-oxo-tetra-decanoyl-ACP  (cytosol)
   Genes: (1590_._548_._peg_._1439 or 1590_._548_._peg_._536) and 1590_._548_._peg_._1443

116. 13-methyl-3-oxo-tetra-decanoyl-ACP:NADP+ oxidoreductase (rxn05401_c), EC 1.1.1.0
   NADPH + H+ + 13-methyl-3-oxo-tetra-decanoyl-ACP → NADP + 13-methyl-3-hydroxy-tetra-decanoyl-ACP  (cytosol)

117. 13-methyl-3-hydroxy-tetra-decanoyl-ACP hydro-lyase (rxn05402_c), EC 4.2.1.0
   13-methyl-3-hydroxy-tetra-decanoyl-ACP → H2O + 13-methyl-trans-tetra-dec-2-enoyl-ACP  (cytosol)

118. 13-methyl-trans-tetra-dec-2-enoyl-ACP:NAD+ oxidoreductase (A-specific) (rxn05443_c), EC 1.3.1.0
   NADH + H+ + 13-methyl-trans-tetra-dec-2-enoyl-ACP → NAD + 13-methyl-tetra-decanoyl-ACP  (cytosol)
   Genes: 1590_._548_._peg_._1449

119. 13-methyl-tetra-decanoyl-ACP:malonyl-[acyl-carrier-protein] C-acyltransferase (decarboxylating) (rxn05404_c), EC 2.3.1.0
   Malonyl-acyl-carrierprotein- + 13-methyl-tetra-decanoyl-ACP → CO2 + ACP + 15-methyl-3-oxo-hexa-decanoyl-ACP  (cytosol)
   Genes: (1590_._548_._peg_._1439 or 1590_._548_._peg_._536) and 1590_._548_._peg_._1443

120. 15-methyl-3-oxo-hexa-decanoyl-ACP:NADP+ oxidoreductase (rxn05405_c), EC 1.1.1.0
   NADPH + H+ + 15-methyl-3-oxo-hexa-decanoyl-ACP → NADP + 15-methyl-3-hydroxy-hexa-decanoyl-ACP  (cytosol)

121. 15-methyl-3-hydroxy-hexa-decanoyl-ACP hydro-lyase (rxn05406_c), EC 4.2.1.0
   15-methyl-3-hydroxy-hexa-decanoyl-ACP → H2O + 15-methyl-trans-hexa-dec-2-enoyl-ACP  (cytosol)

122. 15-methyl-trans-hexa-dec-2-enoyl-ACP:NAD+ oxidoreductase (A-specific) (rxn05444_c), EC 1.3.1.0
   NADH + H+ + 15-methyl-trans-hexa-dec-2-enoyl-ACP → NAD + 15-methyl-hexa-decanoyl-ACP  (cytosol)
   Genes: 1590_._548_._peg_._1449

123. 4-methyl-3-oxo-hexanoyl-ACP:NADP+ oxidoreductase (rxn05360_c), EC 1.1.1.0
   NADPH + H+ + 4-methyl-3-oxo-hexanoyl-ACP → NADP + 4-methyl-3-hydroxy-hexanoyl-ACP  (cytosol)

124. 4-methyl-3-hydroxy-hexanoyl-ACP hydro-lyase (rxn05361_c), EC 4.2.1.0
   4-methyl-3-hydroxy-hexanoyl-ACP → H2O + 4-methyl-trans-hex-2-enoyl-ACP  (cytosol)

125. 4-methyl-trans-hex-2-enoyl-ACP:NAD+ oxidoreductase (A-specific) (rxn05433_c), EC 1.3.1.0
   NADH + H+ + 4-methyl-trans-hex-2-enoyl-ACP → NAD + 4-methyl-hexanoyl-ACP  (cytosol)
   Genes: 1590_._548_._peg_._1449

126. 4-methyl-hexanoyl-ACP:malonyl-[acyl-carrier-protein] C-acyltransferase (decarboxylating) (rxn05363_c), EC 2.3.1.0
   Malonyl-acyl-carrierprotein- + 4-methyl-hexanoyl-ACP → CO2 + ACP + 6-methyl-3-oxo-octanoyl-ACP  (cytosol)
   Genes: (1590_._548_._peg_._1439 or 1590_._548_._peg_._536) and 1590_._548_._peg_._1443

127. 6-methyl-3-oxo-octanoyl-ACP:NADP+ oxidoreductase (rxn05364_c), EC 1.1.1.0
   NADPH + H+ + 6-methyl-3-oxo-octanoyl-ACP → NADP + 6-methyl-3-hydroxy-octanoyl-ACP  (cytosol)

128. 6-methyl-3-hydroxy-octanoyl-ACP hydro-lyase (rxn05365_c), EC 4.2.1.0
   6-methyl-3-hydroxy-octanoyl-ACP → H2O + 6-methyl-trans-oct-2-enoyl-ACP  (cytosol)

129. 6-methyl-trans-oct-2-enoyl-ACP:NAD+ oxidoreductase (A-specific) (rxn05434_c), EC 1.3.1.0
   NADH + H+ + 6-methyl-trans-oct-2-enoyl-ACP → NAD + 6-methyl-octanoyl-ACP  (cytosol)
   Genes: 1590_._548_._peg_._1449

130. 6-methyl-octanoyl-ACP:malonyl-[acyl-carrier-protein] C-acyltransferase (decarboxylating) (rxn05367_c), EC 2.3.1.0
   Malonyl-acyl-carrierprotein- + 6-methyl-octanoyl-ACP → CO2 + ACP + 8-methyl-3-oxo-decanoyl-ACP  (cytosol)
   Genes: (1590_._548_._peg_._1439 or 1590_._548_._peg_._536) and 1590_._548_._peg_._1443

131. 8-methyl-3-oxo-decanoyl-ACP:NADP+ oxidoreductase (rxn05368_c), EC 1.1.1.0
   NADPH + H+ + 8-methyl-3-oxo-decanoyl-ACP → NADP + 8-methyl-3-hydroxy-decanoyl-ACP  (cytosol)

132. 8-methyl-3-hydroxy-decanoyl-ACP hydro-lyase (rxn05369_c), EC 4.2.1.0
   8-methyl-3-hydroxy-decanoyl-ACP → H2O + 8-methyl-trans-dec-2-enoyl-ACP  (cytosol)

133. 8-methyl-trans-dec-2-enoyl-ACP:NAD+ oxidoreductase (A-specific) (rxn05435_c), EC 1.3.1.0
   NADH + H+ + 8-methyl-trans-dec-2-enoyl-ACP → NAD + 8-methyl-decanoyl-ACP  (cytosol)
   Genes: 1590_._548_._peg_._1449

134. 8-methyl-decanoyl-ACP:malonyl-[acyl-carrier-protein] C-acyltransferase (decarboxylating) (rxn05371_c), EC 2.3.1.0
   Malonyl-acyl-carrierprotein- + 8-methyl-decanoyl-ACP → CO2 + ACP + 10-methyl-3-oxo-dodecanoyl-ACP  (cytosol)
   Genes: (1590_._548_._peg_._1439 or 1590_._548_._peg_._536) and 1590_._548_._peg_._1443

135. 10-methyl-3-oxo-dodecanoyl-ACP:NADP+ oxidoreductase (rxn05372_c), EC 1.1.1.0
   NADPH + H+ + 10-methyl-3-oxo-dodecanoyl-ACP → NADP + 10-methyl-3-hydroxy-dodecanoyl-ACP  (cytosol)

136. 10-methyl-3-hydroxy-dodecanoyl-ACP hydro-lyase (rxn05373_c), EC 4.2.1.0
   10-methyl-3-hydroxy-dodecanoyl-ACP → H2O + 10-methyl-trans-dodec-2-enoyl-ACP  (cytosol)

137. 10-methyl-trans-dodec-2-enoyl-ACP:NAD+ oxidoreductase (A-specific) (rxn05436_c), EC 1.3.1.0
   NADH + H+ + 10-methyl-trans-dodec-2-enoyl-ACP → NAD + 10-methyl-dodecanoyl-ACP  (cytosol)
   Genes: 1590_._548_._peg_._1449

138. 10-methyl-dodecanoyl-ACP:malonyl-[acyl-carrier-protein] C-acyltransferase (decarboxylating) (rxn05375_c), EC 2.3.1.0
   Malonyl-acyl-carrierprotein- + 10-methyl-dodecanoyl-ACP → CO2 + ACP + 12-methyl-3-oxo-tetra-decanoyl-ACP  (cytosol)
   Genes: (1590_._548_._peg_._1439 or 1590_._548_._peg_._536) and 1590_._548_._peg_._1443

139. 12-methyl-3-oxo-tetra-decanoyl-ACP:NADP+ oxidoreductase (rxn05376_c), EC 1.1.1.0
   NADPH + H+ + 12-methyl-3-oxo-tetra-decanoyl-ACP → NADP + 12-methyl-3-hydroxy-tetra-decanoyl-ACP  (cytosol)

140. 12-methyl-3-hydroxy-tetra-decanoyl-ACP hydro-lyase (rxn05377_c), EC 4.2.1.0
   12-methyl-3-hydroxy-tetra-decanoyl-ACP → H2O + 12-methyl-trans-tetra-dec-2-enoyl-ACP  (cytosol)

141. 12-methyl-trans-tetra-dec-2-enoyl-ACP:NAD+ oxidoreductase (A-specific) (rxn05437_c), EC 1.3.1.0
   NADH + H+ + 12-methyl-trans-tetra-dec-2-enoyl-ACP → NAD + 12-methyl-tetra-decanoyl-ACP  (cytosol)
   Genes: 1590_._548_._peg_._1449

142. 12-methyl-tetra-decanoyl-ACP:malonyl-[acyl-carrier-protein] C-acyltransferase (decarboxylating) (rxn05379_c), EC 2.3.1.0
   Malonyl-acyl-carrierprotein- + 12-methyl-tetra-decanoyl-ACP → CO2 + ACP + 14-methyl-3-oxo-hexa-decanoyl-ACP  (cytosol)
   Genes: (1590_._548_._peg_._1439 or 1590_._548_._peg_._536) and 1590_._548_._peg_._1443